Pathway: Metabolic pathways - Campylobacter coli RM4661 (part 4 of 5)
KEGG pathway ccy01100
Organism: Campylobacter coli RM4661 (Prokaryotes > Bacteria > Campylobacterota > Campylobacter)
Projected from a reference pathway through KEGG orthologs, so not all of it need apply to this organism.

[Pantothenate biosynthesis, valine/L-aspartate => pantothenate (module M00119, partly present)]
(3) 2-Dehydropantoate <=> (R)-Pantoate. Reaction R02472. No gene is listed for this step.
(4) New starting compound: L-Aspartate <=> beta-Alanine. L-Aspartate <=> beta-Alanine + CO2 (R00489, EC 4.1.1.11). Catalysed by aspartate 1-decarboxylase: YSS_01245.
(5) (R)-Pantoate + beta-Alanine <=> Pantothenate. ATP + (R)-Pantoate + beta-Alanine <=> AMP + Diphosphate + Pantothenate (R02473, EC 6.3.2.1). Catalysed by pantoate--beta-alanine ligase: YSS_01250.

[Isoleucine biosynthesis, pyruvate => 2-oxobutanoate (module M00535, partly present)]
(1) Pyruvate <=> (R)-2-Methylmalate. Reaction R07399. No gene is listed for this step.
(2) (R)-2-Methylmalate <=> 2-Methylmaleate. (R)-2-Methylmalate <=> 2-Methylmaleate + H2O (R03896, EC 4.2.1.35). Catalysed by 3-isopropylmalate/(R)-2-methylmalate dehydratase large subunit: YSS_09755; 3-isopropylmalate/(R)-2-methylmalate dehydratase small subunit: leuD.
(3) 2-Methylmaleate <=> D-erythro-3-Methylmalate. 2-Methylmaleate + H2O <=> D-erythro-3-Methylmalate (R03898, EC 4.2.1.35). Catalysed by 3-isopropylmalate/(R)-2-methylmalate dehydratase large subunit: YSS_09755; 3-isopropylmalate/(R)-2-methylmalate dehydratase small subunit: leuD.
(4) D-erythro-3-Methylmalate <=> 2-Oxobutanoate. 2-Oxobutanoate + CO2 + NADH + H+ <=> D-erythro-3-Methylmalate + NAD+ (R00994, EC 1.1.1.85). Catalysed by 3-isopropylmalate dehydrogenase: YSS_09760.

[Thiamine salvage pathway, HMP/HET => TMP (module M00899, partly present)]
(1) 5-(2-Hydroxyethyl)-4-methylthiazole <=> 4-Methyl-5-(2-phosphooxyethyl)thiazole. Reaction R04448. No gene is listed for this step.
(2) New starting compound: 4-Amino-5-hydroxymethyl-2-methylpyrimidine <=> 4-Amino-2-methyl-5-(phosphooxymethyl)pyrimidine. ATP + 4-Amino-5-hydroxymethyl-2-methylpyrimidine <=> ADP + 4-Amino-2-methyl-5-(phosphooxymethyl)pyrimidine (R03471, EC 2.7.1.49). Catalysed by hydroxymethylpyrimidine/phosphomethylpyrimidine kinase: YSS_05860.
(3) 4-Amino-2-methyl-5-(phosphooxymethyl)pyrimidine <=> 4-Amino-5-hydroxymethyl-2-methylpyrimidine diphosphate. Reaction R04509 (YSS_05860), as in step 7 of module M00127.
(4) 4-Amino-5-hydroxymethyl-2-methylpyrimidine diphosphate + 4-Methyl-5-(2-phosphooxyethyl)thiazole <=> Thiamin monophosphate. 4-Amino-5-hydroxymethyl-2-methylpyrimidine diphosphate + 4-Methyl-5-(2-phosphooxyethyl)thiazole <=> Diphosphate + Thiamin monophosphate (R03223, EC 2.5.1.3). Catalysed by thiamine-phosphate pyrophosphorylase: YSS_05640, YSS_05855.

[UDP-Glc biosynthesis, Glc => UDP-Glc (module M00549, partly present)]
(1) alpha-D-Glucose <=> alpha-D-Glucose 6-phosphate. Reaction R01786 or R02189. No gene is listed for this step.
(2) alpha-D-Glucose 6-phosphate <=> D-Glucose 1-phosphate. D-Glucose 1-phosphate <=> alpha-D-Glucose 6-phosphate (R00959, EC 5.4.2.2). Catalysed by phosphomannomutase / phosphoglucomutase: YSS_07580.
(3) D-Glucose 1-phosphate <=> UDP-glucose. UTP + D-Glucose 1-phosphate <=> Diphosphate + UDP-glucose (R00289, EC 2.7.7.9). Catalysed by UTP--glucose-1-phosphate uridylyltransferase: YSS_08235.

[CMP-Neu5Ac biosynthesis, bacteria, UDP-GlcNAc => CMP-Neu5Ac (module M00922, partly present)]
(1) UDP-N-acetyl-alpha-D-glucosamine <=> N-Acetyl-D-mannosamine. UDP-N-acetyl-alpha-D-glucosamine + H2O <=> N-Acetyl-D-mannosamine + UDP (R00414, EC 3.2.1.183). Catalysed by UDP-N-acetylglucosamine 2-epimerase (hydrolysing): YSS_06170, YSS_07640.
(2) N-Acetyl-D-mannosamine <=> N-Acetylneuraminate. N-Acetylneuraminate + Orthophosphate <=> N-Acetyl-D-mannosamine + Phosphoenolpyruvate + H2O (R01804, EC 2.5.1.56). Catalysed by N-acetylneuraminate synthase: YSS_06165, YSS_07645.
(3) N-Acetylneuraminate <=> CMP-N-acetylneuraminate. Reaction R01117. No gene is listed for this step.

[Guanine ribonucleotide degradation, GMP => Urate (module M00959, partly present)]
(1) GMP <=> Guanosine. GMP + H2O <=> Guanosine + Orthophosphate (R01227, EC 3.1.3.5). Catalysed by 5'/3'-nucleotidase: YSS_01230.
(2) Guanosine <=> Guanine. Guanosine + Orthophosphate <=> Guanine + alpha-D-Ribose 1-phosphate (R02147, EC 2.4.2.1). Catalysed by purine-nucleoside/S-methyl-5'-thioadenosine phosphorylase / adenosine deaminase: YSS_06550.
(3) Guanine <=> Xanthine. Reaction R01676. No gene is listed for this step.
(4) Xanthine <=> Urate. Reaction R02103 or R02107. No gene is listed for this step.

[Further reactions]
* 3-Oxopropanoate <=> 3-Hydroxypropanoate. 3-Hydroxypropanoate + NADP+ <=> 3-Oxopropanoate + NADPH + H+ (R09289, EC 1.1.1.-). Catalysed by 3-hydroxy acid dehydrogenase / malonic semialdehyde reductase: YSS_04165.
* (3S)-Citramalyl-CoA <=> Acetyl-CoA + Pyruvate (R00237, EC 4.1.3.25). Catalysed by (S)-citramalyl-CoA lyase: YSS_02015.
* 2-Hydroxymuconate <=> gamma-Oxalocrotonate (R03966, EC 5.3.2.6). Catalysed by 4-oxalocrotonate tautomerase: YSS_01070, YSS_06785.
* 2-Hydroxy-5-methyl-cis,cis-muconate <=> 2-Oxo-5-methyl-cis-muconate (R05389, EC 5.3.2.6). Catalysed by 4-oxalocrotonate tautomerase: YSS_01070, YSS_06785.
* 2-Oxoglutarate <=> L-Glutamate. L-Glutamate + NADP+ + H2O <=> 2-Oxoglutarate + Ammonia + NADPH + H+ (R00248, EC 1.4.1.13). Catalysed by glutamate synthase (NADPH) large chain: YSS_00060; glutamate synthase (NADPH) small chain: YSS_00065.
* D-Erythrose 4-phosphate + Glycerone phosphate <=> Sedoheptulose 1,7-bisphosphate. Sedoheptulose 1,7-bisphosphate <=> Glycerone phosphate + D-Erythrose 4-phosphate (R01829, EC 4.1.2.13). Catalysed by fructose-bisphosphate aldolase, class II: YSS_06820.
* L-Methionine <=> S-Adenosyl-L-methionine. Orthophosphate + Diphosphate + S-Adenosyl-L-methionine <=> ATP + L-Methionine + H2O (R00177, EC 2.5.1.6). Catalysed by S-adenosylmethionine synthetase: YSS_05955.
* 5'-Methylthioadenosine <=> 5-Methylthio-D-ribose. 5'-Methylthioadenosine + H2O <=> Adenine + 5-Methylthio-D-ribose (R01401, EC 3.2.2.9). Catalysed by adenosylhomocysteine/aminodeoxyfutalosine nucleosidase: YSS_09350.
* 5'-Methylthioadenosine <=> S-Methyl-5-thio-D-ribose 1-phosphate. 5'-Methylthioadenosine + Orthophosphate <=> Adenine + S-Methyl-5-thio-D-ribose 1-phosphate (R01402, EC 2.4.2.28). Catalysed by purine-nucleoside/S-methyl-5'-thioadenosine phosphorylase / adenosine deaminase: YSS_06550.
* trans-Anhydromevalonate 5-phosphate <=> Isopentenyl phosphate. trans-Anhydromevalonate 5-phosphate <=> Isopentenyl phosphate + CO2 (R12895, EC 4.1.1.126). Catalysed by flavin prenyltransferase: YSS_03840.
* L-Lysine <=> D-Lysine (R00460, EC 5.1.1.10). Catalysed by amino-acid racemase: YSS_00420.
* alpha-D-Glucose 6-phosphate <=> beta-D-Glucose 6-phosphate (R02739, EC 5.3.1.9). Catalysed by glucose-6-phosphate isomerase: YSS_08230.
* 2-Phosphoglycolate <=> Glycolate. 2-Phosphoglycolate + H2O <=> Glycolate + Orthophosphate (R01334, EC 3.1.3.18). Catalysed by phosphoglycolate phosphatase: YSS_06655, YSS_07880.
* Glycolate + Oxygen <=> Glyoxylate + Hydrogen peroxide (R00475, EC 1.1.3.15). Catalysed by glycolate dehydrogenase FAD-linked subunit: YSS_06530; glycolate dehydrogenase iron-sulfur subunit: YSS_05350.
* Demethylmenaquinol <=> Menaquinol. Demethylmenaquinol + S-Adenosyl-L-methionine <=> Menaquinol + S-Adenosyl-L-homocysteine (R09736, EC 2.1.1.163). Catalysed by demethylmenaquinone methyltransferase / 2-methoxy-6-polyprenyl-1,4-benzoquinol methylase: YSS_01390.
* 4-Hydroxybenzoate + all-trans-Polyprenyl diphosphate <=> 4-Hydroxy-3-polyprenylbenzoate. all-trans-Polyprenyl diphosphate + 4-Hydroxybenzoate <=> 4-Hydroxy-3-polyprenylbenzoate + Diphosphate (R05000, EC 2.5.1.39). Catalysed by 4-hydroxybenzoate polyprenyltransferase: ubiA (YSS_08735).
* 4-Hydroxy-3-polyprenylbenzoate <=> 2-Polyprenylphenol. 2-Polyprenylphenol + CO2 <=> 4-Hydroxy-3-polyprenylbenzoate (R04985, EC 4.1.1.98). Catalysed by 4-hydroxy-3-polyprenylbenzoate decarboxylase: YSS_02530; flavin prenyltransferase: YSS_03840.
* 2-Methoxy-6-all-trans-polyprenyl-1,4-benzoquinol <=> 5-Methoxy-2-methyl-3-(all-trans-polyprenyl)benzene-1,4-diol. S-Adenosyl-L-methionine + 2-Methoxy-6-all-trans-polyprenyl-1,4-benzoquinol <=> S-Adenosyl-L-homocysteine + 5-Methoxy-2-methyl-3-(all-trans-polyprenyl)benzene-1,4-diol (R09737, EC 2.1.1.201). Catalysed by demethylmenaquinone methyltransferase / 2-methoxy-6-polyprenyl-1,4-benzoquinol methylase: YSS_01390.
* Coproporphyrin III <=> Fe-coproporphyrin III. Fe-coproporphyrin III + 2 H+ <=> Coproporphyrin III + Fe2+ (R11329, EC 4.99.1.9). Catalysed by protoporphyrin/coproporphyrin ferrochelatase: YSS_02325.
* Nicotinate D-ribonucleotide <=> Deamino-NAD+. ATP + Nicotinate D-ribonucleotide <=> Diphosphate + Deamino-NAD+ (R03005, EC 2.7.7.18). Catalysed by nicotinate-nucleotide adenylyltransferase: YSS_07570.
* Deamino-NAD+ <=> NAD+. ATP + Deamino-NAD+ + Ammonia <=> AMP + Diphosphate + NAD+ (R00189, EC 6.3.1.5). Catalysed by NAD+ synthase: YSS_04055.
* L-Leucine <=> 4-Methyl-2-oxopentanoate. L-Leucine + 2-Oxoglutarate <=> 4-Methyl-2-oxopentanoate + L-Glutamate (R01090, EC 2.6.1.42). Catalysed by branched-chain amino acid aminotransferase: YSS_01065.
* D-Mannose 6-phosphate <=> D-Mannose 1-phosphate (R01818, EC 5.4.2.8). Catalysed by phosphomannomutase / phosphoglucomutase: YSS_07580.
* Oxaloacetate <=> L-Aspartate. L-Aspartate + 2-Oxoglutarate <=> Oxaloacetate + L-Glutamate (R00355, EC 2.6.1.1). Catalysed by aspartate aminotransferase: YSS_03810.
* Indoleglycerol phosphate <=> Indole. Indoleglycerol phosphate <=> Indole + D-Glyceraldehyde 3-phosphate (R02340, EC 4.2.1.20). Catalysed by tryptophan synthase alpha chain: YSS_01525; tryptophan synthase beta chain: YSS_01520.
* Acetate <=> Acetyl-CoA. ATP + Acetate + CoA <=> AMP + Diphosphate + Acetyl-CoA (R00235, EC 6.2.1.1). Catalysed by acetyl-CoA synthetase: YSS_08240.
* 5,10-Methylenetetrahydrofolate <=> 5-Methyltetrahydrofolate. 5-Methyltetrahydrofolate + NAD+ <=> 5,10-Methylenetetrahydrofolate + NADH + H+ (R07168, EC 1.5.1.54). Catalysed by methylenetetrahydrofolate reductase (NADH): YSS_06455.
* 5-Hydroxyisourate <=> 5-Hydroxy-2-oxo-4-ureido-2,5-dihydro-1H-imidazole-5-carboxylate. 5-Hydroxyisourate + H2O <=> 5-Hydroxy-2-oxo-4-ureido-2,5-dihydro-1H-imidazole-5-carboxylate (R06601, EC 3.5.2.17). Catalysed by 5-hydroxyisourate hydrolase: YSS_03315.
* L-Threonine <=> 2-Oxobutanoate. L-Threonine <=> 2-Oxobutanoate + Ammonia (R00996, EC 4.3.1.19). Catalysed by threonine dehydratase: YSS_04140.
* S-Adenosyl-L-homocysteine <=> S-Ribosyl-L-homocysteine. S-Adenosyl-L-homocysteine + H2O <=> S-Ribosyl-L-homocysteine + Adenine (R00194, EC 3.2.2.9). Catalysed by adenosylhomocysteine/aminodeoxyfutalosine nucleosidase: YSS_09350.
* S-Ribosyl-L-homocysteine <=> L-Homocysteine. S-Ribosyl-L-homocysteine <=> (S)-4,5-Dihydroxypentane-2,3-dione + L-Homocysteine (R01291, EC 4.4.1.21). Catalysed by S-ribosylhomocysteine lyase: YSS_06435.
* 7,8-Dihydroneopterin 3'-triphosphate <=> 6-Pyruvoyltetrahydropterin. 7,8-Dihydroneopterin 3'-triphosphate <=> 6-Pyruvoyltetrahydropterin + Triphosphate (R04286, EC 4.2.3.12). Catalysed by 6-pyruvoyltetrahydropterin/6-carboxytetrahydropterin synthase: YSS_08710.
* N-Acetyl-D-mannosamine 6-phosphate <=> N-Acetylneuraminate 9-phosphate. N-Acetylneuraminate 9-phosphate + Orthophosphate <=> N-Acetyl-D-mannosamine 6-phosphate + Phosphoenolpyruvate + H2O (R04435, EC 2.5.1.56). Catalysed by N-acetylneuraminate synthase: YSS_06165, YSS_07645.
* 6-Amino-6-deoxyfutalosine <=> Futalosine. 6-Amino-6-deoxyfutalosine + H2O <=> Futalosine + Ammonia (R10695, EC 3.5.4.40). Catalysed by aminodeoxyfutalosine deaminase: YSS_00350.
* Ammonia <=> L-Glutamine. ATP + L-Glutamate + Ammonia <=> ADP + Orthophosphate + L-Glutamine (R00253, EC 6.3.1.2). Catalysed by glutamine synthetase: glnA (YSS_03235).
* (2R)-3-Sulfolactate <=> 3-Sulfopyruvate. (2R)-3-Sulfolactate + NAD+ <=> 3-Sulfopyruvate + NADH + H+ (R07136, EC 1.1.1.37). Catalysed by malate dehydrogenase: YSS_02460.
* D-Altronate <=> 2-Dehydro-3-deoxy-D-gluconate. D-Altronate <=> 2-Dehydro-3-deoxy-D-gluconate + H2O (R01540, EC 4.2.1.7). Catalysed by altronate dehydratase small subunit: YSS_02225; altronate dehydratase large subunit: YSS_02230.
* 1-Dephospho-KDO2-lipid A <=> 1-PEtN-KDO2-lipid A. Phosphatidylethanolamine + 1-Dephospho-KDO2-lipid A <=> Diacylglycerol + 1-PEtN-KDO2-lipid A (R12202, EC 2.7.8.43). Catalysed by lipid A ethanolaminephosphotransferase: YSS_08405.
* L-Serine <=> Pyruvate. L-Serine <=> Pyruvate + Ammonia (R00220, EC 4.3.1.17, 4.3.1.19). Catalysed by L-serine dehydratase: YSS_00695; threonine dehydratase: YSS_04140.
* 8-Amino-7-(carboxyamino)nonanoate <=> Dethiobiotin. 8-Amino-7-(carboxyamino)nonanoate + ATP <=> Dethiobiotin + ADP + Orthophosphate (R12934, EC 6.3.3.3). Catalysed by dethiobiotin synthetase: YSS_01310.
* UDP-2-acetamido-2-deoxy-alpha-D-ribo-hex-3-uluronate <=> UDP-2-acetamido-3-amino-2,3-dideoxy-alpha-D-glucuronate. UDP-2-acetamido-2-deoxy-alpha-D-ribo-hex-3-uluronate + L-Glutamate <=> UDP-2-acetamido-3-amino-2,3-dideoxy-alpha-D-glucuronate + 2-Oxoglutarate (R10141, EC 2.6.1.98). Catalysed by UDP-2-acetamido-2-deoxy-ribo-hexuluronate aminotransferase: YSS_02340.
* 1D-myo-Inositol 3-phosphate <=> myo-Inositol. 1D-myo-Inositol 3-phosphate + H2O <=> myo-Inositol + Orthophosphate (R01187, EC 3.1.3.25). Catalysed by myo-inositol-1(or 4)-monophosphatase: YSS_09290.
* L-Arginine <=> Agmatine. L-Arginine <=> Agmatine + CO2 (R00566, EC 4.1.1.19). Catalysed by arginine decarboxylase: YSS_03820.
* (S)-Malate <=> Pyruvate + CO2. (S)-Malate + NADP+ <=> Pyruvate + CO2 + NADPH + H+ (R00216, EC 1.1.1.40). Catalysed by malate dehydrogenase (oxaloacetate-decarboxylating)(NADP+): YSS_06990.
* Sulfate <=> Adenylyl sulfate. ATP + Sulfate <=> Diphosphate + Adenylyl sulfate (R00529, EC 2.7.7.4). Catalysed by sulfate adenylyltransferase subunit 1: cysN (YSS_07680); sulfate adenylyltransferase subunit 2: YSS_07685; sulfate adenylyltransferase: YSS_00810.
* Adenylyl sulfate <=> 3'-Phosphoadenylyl sulfate. ATP + Adenylyl sulfate <=> ADP + 3'-Phosphoadenylyl sulfate (R00509, EC 2.7.1.25). Catalysed by adenylylsulfate kinase: YSS_07670.
* UDP-alpha-D-galactose <=> UDP-glucose. UDP-glucose <=> UDP-alpha-D-galactose (R00291, EC 5.1.3.2). Catalysed by UDP-glucose 4-epimerase: YSS_06120.
* 1-Acyl-sn-glycerol 3-phosphate <=> Phosphatidate. Phosphatidate + CoA <=> 1-Acyl-sn-glycerol 3-phosphate + Acyl-CoA (R02241, EC 2.3.1.51). Catalysed by 1-acyl-sn-glycerol-3-phosphate acyltransferase: YSS_02395.
* (S)-1-Pyrroline-5-carboxylate <=> L-Proline. L-Proline + NAD+ <=> (S)-1-Pyrroline-5-carboxylate + NADH + H+ (R01248, EC 1.5.1.2). Catalysed by pyrroline-5-carboxylate reductase: YSS_05830.
* Sedoheptulose 7-phosphate <=> D-glycero-alpha-D-manno-Heptose 7-phosphate (R09769, EC 5.3.1.28). Catalysed by D-sedoheptulose 7-phosphate isomerase: YSS_06205.
* Prephenate <=> Phenylpyruvate. Prephenate <=> Phenylpyruvate + H2O + CO2 (R01373, EC 4.2.1.51). Catalysed by chorismate mutase / prephenate dehydratase: YSS_01350.
* Phenylpyruvate <=> L-Phenylalanine. L-Phenylalanine + 2-Oxoglutarate <=> Phenylpyruvate + L-Glutamate (R00694, EC 2.6.1.1, 2.6.1.9). Catalysed by aspartate aminotransferase: YSS_03810; histidinol-phosphate aminotransferase: YSS_01355.
* L-Ornithine <=> D-Ornithine (R00672, EC 5.1.1.10). Catalysed by amino-acid racemase: YSS_00420.
* L-Arogenate <=> L-Phenylalanine. L-Arogenate <=> L-Phenylalanine + H2O + CO2 (R00691, EC 4.2.1.51). Catalysed by chorismate mutase / prephenate dehydratase: YSS_01350.
* D-Glucose 1-phosphate <=> D-Glucose 6-phosphate (R08639, EC 5.4.2.2). Catalysed by phosphomannomutase / phosphoglucomutase: YSS_07580.
* Ubiquinone + NADH + H+ => Ubiquinol + NAD+. Ubiquinone + NADH + H+ + 4 H+ <=> Ubiquinol + NAD+ + 4 H+ (R11945, EC 7.1.1.2). Catalysed by NADH-quinone oxidoreductase subunit B: YSS_00975; NADH-quinone oxidoreductase subunit C: YSS_00980; NADH-quinone oxidoreductase subunit D: YSS_00985; NADH-quinone oxidoreductase subunit E: YSS_00990; NADH-quinone oxidoreductase subunit F: YSS_00995; NADH-quinone oxidoreductase subunit G: YSS_01000; NADH-quinone oxidoreductase subunit H: YSS_01005; NADH-quinone oxidoreductase subunit I: YSS_01010; NADH-quinone oxidoreductase subunit J: YSS_01015; NADH-quinone oxidoreductase subunit K: YSS_01020; NADH-quinone oxidoreductase subunit L: YSS_01025; NADH-quinone oxidoreductase subunit M: YSS_01030; NADH-quinone oxidoreductase subunit N: YSS_01035.
* D-Ribose 5-phosphate <=> 5-Phospho-alpha-D-ribose 1-diphosphate. ATP + D-Ribose 5-phosphate <=> AMP + 5-Phospho-alpha-D-ribose 1-diphosphate (R01049, EC 2.7.6.1). Catalysed by ribose-phosphate pyrophosphokinase: YSS_04855.
* Malonyl-[acyl-carrier protein] + Hexadecanoyl-[acp] <=> 3-Oxostearoyl-[acp]. Hexadecanoyl-[acp] + Malonyl-[acyl-carrier protein] <=> 3-Oxostearoyl-[acp] + Acyl-carrier protein + CO2 (R07762, EC 2.3.1.179). Catalysed by 3-oxoacyl-[acyl-carrier-protein] synthase II: YSS_01990.
* 3-Oxostearoyl-[acp] <=> (3R)-3-Hydroxyoctadecanoyl-[acyl-carrier protein]. 3-Oxostearoyl-[acp] + NADPH + H+ <=> (3R)-3-Hydroxyoctadecanoyl-[acyl-carrier protein] + NADP+ (R07763, EC 1.1.1.100). Catalysed by 3-oxoacyl-[acyl-carrier protein] reductase: YSS_01970.
* (3R)-3-Hydroxyoctadecanoyl-[acyl-carrier protein] <=> (2E)-Octadecenoyl-[acp]. (3R)-3-Hydroxyoctadecanoyl-[acyl-carrier protein] <=> (2E)-Octadecenoyl-[acp] + H2O (R07764, EC 2.3.1.-, 4.2.1.-). Catalysed by 3-hydroxyacyl-[acyl-carrier-protein] dehydratase: YSS_01085.
* (2E)-Octadecenoyl-[acp] <=> Octadecanoyl-[acyl-carrier protein]. (2E)-Octadecenoyl-[acp] + NADH + H+ <=> Octadecanoyl-[acyl-carrier protein] + NAD+ (R07765, EC 1.3.1.9). Catalysed by enoyl-[acyl-carrier protein] reductase I: YSS_07550.
* CoA <=> Acyl-carrier protein. CoA + Apo-[acyl-carrier protein] <=> Adenosine 3',5'-bisphosphate + Acyl-carrier protein (R01625, EC 2.7.8.7). Catalysed by holo-[acyl-carrier protein] synthase: YSS_07590.
* Propanoyl-CoA <=> Propanoyl phosphate. Propanoyl-CoA + Orthophosphate <=> Propanoyl phosphate + CoA (R00921, EC 2.3.1.8). Catalysed by phosphate acetyltransferase: YSS_03185.
* Fumarate <=> L-Aspartate. L-Aspartate <=> Fumarate + Ammonia (R00490, EC 4.3.1.1). Catalysed by aspartate ammonia-lyase: aspA (YSS_00430).
* L-Glutamate <=> L-Glutamine. L-Glutamine + H2O <=> L-Glutamate + Ammonia (R00256, EC 3.5.1.2, 6.3.5.5). Catalysed by carbamoyl-phosphate synthase large subunit: YSS_01155; carbamoyl-phosphate synthase small subunit: YSS_07975; phosphoribosylformylglycinamidine synthase subunit PurQ / glutaminase: YSS_02385.
* L-Glutamate <=> D-Glutamate (R00260, EC 5.1.1.3). Catalysed by glutamate racemase: YSS_00530.
* 2-Oxoglutarate <=> L-Glutamate. 2 L-Glutamate + NADP+ <=> L-Glutamine + 2-Oxoglutarate + NADPH + H+ (R00114, EC 1.4.1.13). Catalysed by glutamate synthase (NADPH) large chain: YSS_00060; glutamate synthase (NADPH) small chain: YSS_00065.
* L-Glutamate <=> (S)-1-Pyrroline-5-carboxylate. (S)-1-Pyrroline-5-carboxylate + NAD+ + 2 H2O <=> L-Glutamate + NADH + H+ (R00707, EC 1.2.1.88). Catalysed by RHH-type transcriptional regulator, proline utilization regulon repressor / proline dehydrogenase / delta 1-pyrroline-5-carboxylate dehydrogenase: YSS_08020.
* (4R)-4-Hydroxy-2-oxoglutarate <=> L-erythro-4-Hydroxyglutamate. L-erythro-4-Hydroxyglutamate + 2-Oxoglutarate <=> (4R)-4-Hydroxy-2-oxoglutarate + L-Glutamate (R05052, EC 2.6.1.1). Catalysed by aspartate aminotransferase: YSS_03810.
* L-erythro-4-Hydroxyglutamate <=> L-1-Pyrroline-3-hydroxy-5-carboxylate. L-1-Pyrroline-3-hydroxy-5-carboxylate + NAD+ + 2 H2O <=> L-erythro-4-Hydroxyglutamate + NADH + H+ (R04444, EC 1.2.1.88). Catalysed by RHH-type transcriptional regulator, proline utilization regulon repressor / proline dehydrogenase / delta 1-pyrroline-5-carboxylate dehydrogenase: YSS_08020.
* L-erythro-4-Hydroxyglutamate <=> L-1-Pyrroline-3-hydroxy-5-carboxylate. L-1-Pyrroline-3-hydroxy-5-carboxylate + NADP+ + 2 H2O <=> L-erythro-4-Hydroxyglutamate + NADPH + H+ (R04445, EC 1.2.1.88). Catalysed by RHH-type transcriptional regulator, proline utilization regulon repressor / proline dehydrogenase / delta 1-pyrroline-5-carboxylate dehydrogenase: YSS_08020.
* L-erythro-4-Hydroxyglutamate <=> L-4-Hydroxyglutamate semialdehyde. L-erythro-4-Hydroxyglutamate + NADH + H+ <=> L-4-Hydroxyglutamate semialdehyde + NAD+ + H2O (R05051, EC 1.2.1.88). Catalysed by RHH-type transcriptional regulator, proline utilization regulon repressor / proline dehydrogenase / delta 1-pyrroline-5-carboxylate dehydrogenase: YSS_08020.
* Glyoxylate <=> Glycolate. Glycolate + Acceptor <=> Glyoxylate + Reduced acceptor (R00476, EC 1.1.99.14). Catalysed by glycolate dehydrogenase FAD-linked subunit: YSS_06530; glycolate dehydrogenase iron-sulfur subunit: YSS_05350.
* Glycolaldehyde <=> Glycolate. Glycolaldehyde + NAD+ + H2O <=> Glycolate + NADH + H+ (R01333, EC 1.2.1.21). Catalysed by lactaldehyde dehydrogenase / glycolaldehyde dehydrogenase: YSS_02260.
* alpha-Aminopropiononitrile <=> Alanine. alpha-Aminopropiononitrile + 2 H2O <=> Alanine + Ammonia (R03542, EC 3.5.5.1). Catalysed by nitrilase: YSS_05725.
* gamma-Amino-gamma-cyanobutanoate <=> Glutamate. gamma-Amino-gamma-cyanobutanoate + 2 H2O <=> Glutamate + Ammonia (R01887, EC 3.5.5.1). Catalysed by nitrilase: YSS_05725.
* L-Aspartate <=> D-Aspartate (R00491, EC 5.1.1.13). Catalysed by aspartate racemase: YSS_00420.
* Acetate <=> Acetyl adenylate. ATP + Acetate <=> Diphosphate + Acetyl adenylate (R00316, EC 6.2.1.1). Catalysed by acetyl-CoA synthetase: YSS_08240.
* Acetyl adenylate <=> Acetyl-CoA. Acetyl adenylate + CoA <=> AMP + Acetyl-CoA (R00236, EC 6.2.1.1). Catalysed by acetyl-CoA synthetase: YSS_08240.
* Methylglyoxal <=> Pyruvate. Methylglyoxal + NAD+ + H2O <=> Pyruvate + NADH + H+ (R00203, EC 1.2.1.22). Catalysed by lactaldehyde dehydrogenase / glycolaldehyde dehydrogenase: YSS_02260.
* Pyruvate <=> (R)-Lactate. (R)-Lactate + Acceptor <=> Pyruvate + Reduced acceptor (R00297, EC 1.1.99.6). Catalysed by D-lactate dehydrogenase: YSS_00935.
* Pyruvate <=> (S)-Lactate. (S)-Lactate + NAD+ <=> Pyruvate + NADH + H+ (R00703, EC 1.1.1.27). Catalysed by L-lactate dehydrogenase: YSS_06280.
* Pyruvate <=> L-Cysteine. L-Cysteine + H2O <=> Hydrogen sulfide + Pyruvate + Ammonia (R00782, EC 4.4.1.13). Catalysed by cysteine-S-conjugate beta-lyase: YSS_07520.
* L-Cystine <=> Thiocysteine. L-Cystine + H2O <=> Pyruvate + Ammonia + Thiocysteine (R02408, EC 4.4.1.13). Catalysed by cysteine-S-conjugate beta-lyase: YSS_07520.
* L-Cysteate <=> 3-Sulfopyruvate. L-Cysteate + 2-Oxoglutarate <=> 3-Sulfopyruvate + L-Glutamate (R02433, EC 2.6.1.1). Catalysed by aspartate aminotransferase: YSS_03810.
* D-Alanine <=> D-Alanyl-D-alanine. ATP + 2 D-Alanine <=> ADP + Orthophosphate + D-Alanyl-D-alanine (R01150, EC 6.3.2.4). Catalysed by D-alanine-D-alanine ligase: YSS_03995.
* L-Cysteine <=> D-Cysteine (R00903, EC 5.1.1.10). Catalysed by amino-acid racemase: YSS_00420.
* 3-Sulfinylpyruvate <=> 3-Sulfino-L-alanine. 3-Sulfino-L-alanine + 2-Oxoglutarate <=> 3-Sulfinylpyruvate + L-Glutamate (R02619, EC 2.6.1.1). Catalysed by aspartate aminotransferase: YSS_03810.
* L-Cysteine + [Enzyme]-cysteine <=> [Enzyme]-S-sulfanylcysteine. [Enzyme]-cysteine + L-Cysteine <=> [Enzyme]-S-sulfanylcysteine + L-Alanine (R07460, EC 2.8.1.7). Catalysed by cysteine desulfurase: YSS_08465.
* Mercaptopyruvate <=> L-Cysteine. L-Cysteine + 2-Oxoglutarate <=> Mercaptopyruvate + Glutamate (R00896, EC 2.6.1.1). Catalysed by aspartate aminotransferase: YSS_03810.
* Phosphoenolpyruvate <=> Pyruvate. Nucleoside triphosphate + Pyruvate <=> NDP + Phosphoenolpyruvate (R02320, EC 2.7.1.40). Catalysed by pyruvate kinase: YSS_01735.
* D-Glutamate <=> D-Glutamine. D-Glutamine + H2O <=> D-Glutamate + Ammonia (R01579, EC 3.5.1.2). Catalysed by phosphoribosylformylglycinamidine synthase subunit PurQ / glutaminase: YSS_02385.
* L-Glutamine <=> D-Glutamine (R00579, EC 5.1.1.10). Catalysed by amino-acid racemase: YSS_00420.
* (3S)-Citramalyl-CoA <=> Itaconyl-CoA. (3S)-Citramalyl-CoA <=> Itaconyl-CoA + H2O (R02491, EC 4.2.1.56). Catalysed by itaconyl-CoA hydratase / mesaconyl-C4 CoA hydratase: YSS_02005.
* (3S)-Citramalyl-CoA <=> (S)-2-Methylmalate. Succinyl-CoA + (S)-2-Methylmalate <=> Succinate + (3S)-Citramalyl-CoA (R03154, EC 2.8.3.22). Catalysed by itaconate CoA-transferase: YSS_02010.
* (9Z,12Z,15Z)-Octadecatrienoic acid <=> Phosphatidylcholine. Phosphatidylcholine + H2O <=> 1-Acyl-sn-glycero-3-phosphocholine + (9Z,12Z,15Z)-Octadecatrienoic acid (R07859, EC 3.1.1.4). Catalysed by phospholipase A1/A2: YSS_07320.
* (9Z,12Z,15Z)-Octadecatrienoic acid <=> Phosphatidylcholine. Phosphatidylcholine + H2O <=> 2-Acyl-sn-glycero-3-phosphocholine + (9Z,12Z,15Z)-Octadecatrienoic acid (R07860, EC 3.1.1.32). Catalysed by phospholipase A1/A2: YSS_07320.
* Itaconate <=> Itaconyl-CoA. ATP + Itaconate + CoA <=> ADP + Orthophosphate + Itaconyl-CoA (R02404, EC 6.2.1.5). Catalysed by succinyl-CoA synthetase alpha subunit: YSS_02470; succinyl-CoA synthetase beta subunit: sucC.
* Itaconate <=> Itaconyl-CoA. Succinyl-CoA + Itaconate <=> Succinate + Itaconyl-CoA (R02407, EC 2.8.3.-). Catalysed by itaconate CoA-transferase: YSS_02010.
* GTP <=> Guanosine 3'-diphosphate 5'-triphosphate. ATP + GTP <=> AMP + Guanosine 3'-diphosphate 5'-triphosphate (R00429, EC 2.7.6.5). Catalysed by GTP diphosphokinase / guanosine-3',5'-bis(diphosphate) 3'-diphosphatase: YSS_02680.
* Guanosine 3'-diphosphate 5'-triphosphate <=> Guanosine 3',5'-bis(diphosphate). Guanosine 3'-diphosphate 5'-triphosphate + H2O <=> Guanosine 3',5'-bis(diphosphate) + Orthophosphate (R03409, EC 3.6.1.11, 3.6.1.40). Catalysed by exopolyphosphatase / guanosine-5'-triphosphate,3'-diphosphate pyrophosphatase: YSS_01545, YSS_06685.
* Guanosine 3',5'-bis(diphosphate) <=> GDP. Guanosine 3',5'-bis(diphosphate) + H2O <=> GDP + Diphosphate (R00336, EC 3.1.7.2). Catalysed by GTP diphosphokinase / guanosine-3',5'-bis(diphosphate) 3'-diphosphatase: YSS_02680.
* GDP <=> GTP. GTP + Pyruvate <=> GDP + Phosphoenolpyruvate (R00430, EC 2.7.1.40). Catalysed by pyruvate kinase: YSS_01735.
* 3',5'-Cyclic GMP <=> GMP. 3',5'-Cyclic GMP + H2O <=> GMP (R01234, EC 3.1.4.17). Catalysed by 3',5'-cyclic-nucleotide phosphodiesterase: YSS_04645.
* Guanine <=> GMP. GMP + Diphosphate <=> Guanine + 5-Phospho-alpha-D-ribose 1-diphosphate (R01229, EC 2.4.2.22). Catalysed by xanthine phosphoribosyltransferase: YSS_07420.
* Xanthine <=> Xanthosine 5'-phosphate. Xanthosine 5'-phosphate + Diphosphate <=> Xanthine + 5-Phospho-alpha-D-ribose 1-diphosphate (R02142, EC 2.4.2.22). Catalysed by xanthine phosphoribosyltransferase: YSS_07420.
* Xanthosine 5'-phosphate <=> Xanthosine. Xanthosine 5'-phosphate + H2O <=> Xanthosine + Orthophosphate (R02719, EC 3.1.3.5). Catalysed by 5'/3'-nucleotidase: YSS_01230.
* dGTP <=> dGMP. dGTP + H2O <=> dGMP + Diphosphate (R01855, EC 3.6.1.-). Catalysed by XTP/dITP diphosphohydrolase: YSS_07440.
* Deoxyguanosine <=> dGMP. dGMP + H2O <=> Deoxyguanosine + Orthophosphate (R01968, EC 3.1.3.5). Catalysed by 5'/3'-nucleotidase: YSS_01230.
* Tetrahydrofolate <=> 10-Formyltetrahydrofolate. 10-Formyltetrahydrofolate + H2O <=> Formate + Tetrahydrofolate (R00944, EC 3.5.1.10). Catalysed by formyltetrahydrofolate deformylase: YSS_03965.
* Folinic acid <=> 5,10-Methenyltetrahydrofolate. ATP + Folinic acid + H+ <=> ADP + Orthophosphate + 5,10-Methenyltetrahydrofolate (R02301, EC 6.3.3.2). Catalysed by 5-formyltetrahydrofolate cyclo-ligase: YSS_06505.
* Tetrahydrofolate <=> 10-Formyltetrahydrofolate. L-Methionyl-tRNA + 10-Formyltetrahydrofolate <=> Tetrahydrofolate + N-Formylmethionyl-tRNA (R03940, EC 2.1.2.9). Catalysed by methionyl-tRNA formyltransferase: YSS_09445.
* Tetrahydrofolate <=> 5,10-Methenyltetrahydrofolate. 5'-Phosphoribosylglycinamide + 5,10-Methenyltetrahydrofolate + H2O <=> 5'-Phosphoribosyl-N-formylglycinamide + Tetrahydrofolate (R04326, EC 2.1.2.2). Catalysed by phosphoribosylglycinamide formyltransferase 1: YSS_09165.
* L-Methionine <=> Methanethiol. O-Acetyl-L-homoserine + Methanethiol <=> L-Methionine + Acetate (R00651, EC 2.5.1.49). Catalysed by O-acetylhomoserine (thiol)-lyase: YSS_09820.
* Adenylyl sulfate <=> P1,P4-Bis(5'-adenosyl)tetraphosphate. Adenylyl sulfate + ATP <=> Sulfate + P1,P4-Bis(5'-adenosyl)tetraphosphate (R01618, EC 2.7.7.53). Catalysed by ATP adenylyltransferase: YSS_02310.
* Adenosine <=> Adenine. Adenosine + Orthophosphate <=> Adenine + alpha-D-Ribose 1-phosphate (R01561, EC 2.4.2.1). Catalysed by purine-nucleoside/S-methyl-5'-thioadenosine phosphorylase / adenosine deaminase: YSS_06550.
* AMP <=> Adenine. AMP + Diphosphate <=> Adenine + 5-Phospho-alpha-D-ribose 1-diphosphate (R00190, EC 2.4.2.7). Catalysed by adenine phosphoribosyltransferase: YSS_04900.
* P1,P4-Bis(5'-adenosyl)tetraphosphate <=> ADP. ADP + ATP <=> Orthophosphate + P1,P4-Bis(5'-adenosyl)tetraphosphate (R00126, EC 2.7.7.53). Catalysed by ATP adenylyltransferase: YSS_02310.
* 3',5'-Cyclic AMP <=> AMP. 3',5'-Cyclic AMP + H2O <=> AMP (R00191, EC 3.1.4.17). Catalysed by 3',5'-cyclic-nucleotide phosphodiesterase: YSS_04645.
* dATP <=> dADP. dATP + Pyruvate <=> dADP + Phosphoenolpyruvate (R01138, EC 2.7.1.40). Catalysed by pyruvate kinase: YSS_01735.
* dADP <=> dAMP. ATP + dAMP <=> ADP + dADP (R01547, EC 2.7.4.3). Catalysed by adenylate kinase: YSS_02930.
